reconC (gabrielatof/MCF7-Fn-MetabolicModel): Galactose metabolism
Organism: Homo sapiens
4 reactions and 4 genes.

- ATP(4-) + D-galactose → ADP(3-) + proton + alpha-D-galactose 1-phosphate(2-) in the cytoplasm. galactokinase (EC 2.7.1.6), encoded by GALK1 or GALK2. PMID 4371022. INVALID ECO TERM: IFH
- proton + UTP(4-) + alpha-D-galactose 1-phosphate(2-) ⇌ UDP-D-galactose(2-) + diphosphate(3-) in the cytoplasm. galactose-1-phosphate uridylyltransferase (EC 2.7.7.12), encoded by GALT. PMID 1427861.
- UDP-D-glucose(2-) ⇌ UDP-D-galactose(2-) in the cytoplasm. UDPglucose 4-epimerase (EC 5.1.3.2), encoded by GALE. PMID 11117433. used yeast system to overexpress gene to determine mutant kinetic properties
- alpha-D-galactose 1-phosphate(2-) + UDP-D-glucose(2-) ⇌ UDP-D-galactose(2-) + alpha-D-glucose 1-phosphate(2-) in the cytoplasm. UDPglucose--hexose-1-phosphate uridylyltransferase (EC 2.7.7.12), encoded by GALT. PMID 12923184.

Genes: GALK1, GALK2, GALT, GALE